Cardiolipin Biosynthesis CL(16:1(9Z)/22:6(4Z,7Z,10Z,13Z,16Z,19Z)/22:6(4Z,7Z,10Z,13Z,16Z,19Z)/22:5(4Z,7Z,10Z,13Z,16Z)) (SMP0027926, PW028803)

Organism: Homo sapiens
Category: Metabolic

Description:
Cardiolipin (CL) is an important component of the inner mitochondrial membrane where it constitutes about 20% of the total lipid composition. It is essential for the optimal function of numerous enzymes that are involved in mitochondrial energy metabolism. (Wikipedia) Cardiolipin biosynthesis occurs mainly in the mitochondria, but there also exists an alternative synthesis route for CDP-diacylglycerol that takes place in the endoplasmic reticulum. This second route may supplement this pathway. All membrane-localized enzymes are coloured dark green in the image. First, dihydroxyacetone phosphate (or glycerone phosphate) from glycolysis is used by the cytosolic enzyme glycerol-3-phosphate dehydrogenase [NAD(+)] to synthesize sn-glycerol 3-phosphate. Second, the mitochondrial outer membrane enzyme glycerol-3-phosphate acyltransferase esterifies an acyl-group to the sn-1 position of sn-glycerol 3-phosphate to form 1-acyl-sn-glycerol 3-phosphate (lysophosphatidic acid or LPA). Third, the enzyme 1-acyl-sn-glycerol-3-phosphate acyltransferase converts LPA into phosphatidic acid (PA or 1,2-diacyl-sn-glycerol 3-phosphate) by esterifying an acyl-group to the sn-2 position of the glycerol backbone. PA is then transferred to the inner mitochondrial membrane to continue cardiolipin synthesis. Fourth, magnesium-dependent phosphatidate cytidylyltransferase catalyzes the conversion of PA into CDP-diacylglycerol. Fifth, CDP-diacylglycerol--glycerol-3-phosphate 3-phosphatidyltransferase synthesizes phosphatidylglycerophosphate (PGP). Sixth, phosphatidylglycerophosphatase and protein-tyrosine phosphatase dephosphorylates PGP to form phosphatidylglycerol (PG). Last, cardiolipin synthase catalyzes the synthesis of cardiolipin by transferring a phosphatidyl group from a second CDP-diacylglycerol to PG. It requires a divalent metal cation cofactor.

Proteins:
Phosphatidate cytidylyltransferase 2 (CDS2, O95674); Cardiolipin synthase (CRLS1, Q9UJA2); CDP-diacylglycerol--glycerol-3-phosphate 3-phosphatidyltransferase, mitochondrial (PGS1, Q32NB8); Glycerol-3-phosphate acyltransferase 1, mitochondrial (GPAM, Q9HCL2); Glycerol-3-phosphate dehydrogenase [NAD(+)], cytoplasmic (GPD1, P21695); Phosphatidylglycerophosphatase and protein-tyrosine phosphatase 1 (PTPMT1, Q8WUK0); 1-acyl-sn-glycerol-3-phosphate acyltransferase epsilon (AGPAT5, Q9NUQ2)

Metabolites:
CDP-DG(16:1(9Z)/22:6(4Z,7Z,10Z,13Z,16Z,19Z)); CDP-DG(22:6(4Z,7Z,10Z,13Z,16Z,19Z)/22:5(4Z,7Z,10Z,13Z,16Z)); CL(16:1(9Z)/22:6(4Z,7Z,10Z,13Z,16Z,19Z)/22:6(4Z,7Z,10Z,13Z,16Z,19Z)/22:5(4Z,7Z,10Z,13Z,16Z)); Coenzyme A; Cytidine monophosphate; Cytidine triphosphate; Dihydroxyacetone phosphate; Docosahexaenoyl-CoA; Glycerol 3-phosphate; Hydrogen Ion; LPA(16:1(9Z)/0:0); NAD; NADH; PA(16:1(9Z)/22:6(4Z,7Z,10Z,13Z,16Z,19Z)); PG(16:1(9Z)/22:6(4Z,7Z,10Z,13Z,16Z,19Z)); PGP(16:1(9Z)/22:6(4Z,7Z,10Z,13Z,16Z,19Z)); Palmitoleyl-CoA; Phosphate; Pyrophosphate; Water

Reactions and transport:
1. NADH + Dihydroxyacetone phosphate + Hydrogen Ion => NAD + Glycerol 3-phosphate; catalysed by Glycerol-3-phosphate dehydrogenase [NAD(+)], cytoplasmic (GPD1)
2. Palmitoleyl-CoA + Glycerol 3-phosphate => Coenzyme A + LPA(16:1(9Z)/0:0); catalysed by Glycerol-3-phosphate acyltransferase 1, mitochondrial (GPAM)
3. Docosahexaenoyl-CoA + LPA(16:1(9Z)/0:0) => Coenzyme A + PA(16:1(9Z)/22:6(4Z,7Z,10Z,13Z,16Z,19Z)); catalysed by 1-acyl-sn-glycerol-3-phosphate acyltransferase epsilon (AGPAT5)
4. PA(16:1(9Z)/22:6(4Z,7Z,10Z,13Z,16Z,19Z)) + Cytidine triphosphate => CDP-DG(16:1(9Z)/22:6(4Z,7Z,10Z,13Z,16Z,19Z)) + Pyrophosphate; catalysed by Phosphatidate cytidylyltransferase 2 (CDS2); EC 2.7.7.41
5. CDP-DG(16:1(9Z)/22:6(4Z,7Z,10Z,13Z,16Z,19Z)) + Glycerol 3-phosphate => PGP(16:1(9Z)/22:6(4Z,7Z,10Z,13Z,16Z,19Z)) + Cytidine monophosphate; catalysed by CDP-diacylglycerol--glycerol-3-phosphate 3-phosphatidyltransferase, mitochondrial (PGS1); EC 2.7.8.5
6. PGP(16:1(9Z)/22:6(4Z,7Z,10Z,13Z,16Z,19Z)) + Water => PG(16:1(9Z)/22:6(4Z,7Z,10Z,13Z,16Z,19Z)) + Phosphate; catalysed by Phosphatidylglycerophosphatase and protein-tyrosine phosphatase 1 (PTPMT1)
7. PG(16:1(9Z)/22:6(4Z,7Z,10Z,13Z,16Z,19Z)) + CDP-DG(22:6(4Z,7Z,10Z,13Z,16Z,19Z)/22:5(4Z,7Z,10Z,13Z,16Z)) => Cytidine monophosphate + CL(16:1(9Z)/22:6(4Z,7Z,10Z,13Z,16Z,19Z)/22:6(4Z,7Z,10Z,13Z,16Z,19Z)/22:5(4Z,7Z,10Z,13Z,16Z)); catalysed by Cardiolipin synthase (CRLS1)

Linked pathways:
Glycolysis via Dihydroxyacetone phosphate

References:
PMID 16678169, PMID 21173190, PMID 22409430, PMID 18238778, PMID 16460752, PMID 24549054, PMID 7772607, PMID 14702039, PMID 17974005